Tyrosine metabolism in Aeromonas veronii B565
Subsystem of AGORA 1.03 Aeromonas veronii B565, a genome-scale metabolic model of Aeromonas veronii B565. It holds 9 reactions and 10 genes.

- 3,4-Dihydroxymandelaldehyde + H+ + NADH <-> 3,4-Dihydroxyphenylethyleneglycol + NAD+ in the cytosol. 3, 4-Dihydroxyphenylethyleneglycol:NAD+ Oxidoreductase (EC 1.1.1.1), encoded by g.3886.peg.846 or g.3886.peg.1913 or g.3886.peg.3228 or g.3886.peg.759.
- L-dopa + H+ -> CO2 + dopaminium(1+) in the cytosol. 3-Hydroxy-L-Tyrosine Carboxy-Lyase (EC 4.1.1.28), encoded by g.3886.peg.3248.
- L-Arogenate + NAD+ <-> CO2 + NADH + L-tyrosine in the cytosol. Arogenate dehydrogenase (NAD+), encoded by 998088.4.peg.1437.
- H+ + L-tyrosine -> CO2 + tyraminium in the cytosol. L-Tyrosine Carboxy-Lyase (EC 4.1.1.25, 4.1.1.28), encoded by g.3886.peg.3248.
- 2-Oxoglutarate + L-tyrosine <-> 3-(4-hydroxyphenyl)pyruvate + L-glutamate(1-) in the cytosol. Tyrosine Transaminase (EC 2.6.1.1, 2.6.1.5, 2.6.1.57), encoded by 998088.4.peg.1899.
- 3-(4-hydroxyphenyl)pyruvate + O2 -> CO2 + homogentisate in the cytosol. 4-Hydroxyphenylpyruvate:Oxygen Oxidoreductase (EC 1.13.11.27), encoded by g.3886.peg.409 or g.3886.peg.409.
- homogentisate + O2 -> 4-maleylacetoacetate + H+ in the cytosol. Homogentisate:Oxygen 1, 2-Oxidoreductase (Decyclizing) (EC 1.13.11.5), encoded by g.3886.peg.273.
- NAD+ + Prephenate -> 3-(4-hydroxyphenyl)pyruvate + CO2 + NADH in the cytosol. prephenate dehydrogenase (EC 1.3.1.12), encoded by 998088.4.peg.1437.
- NADP+ + Prephenate -> 3-(4-hydroxyphenyl)pyruvate + CO2 + NADPH in the cytosol. PrephenateNADP+ oxidoreductase(decarboxylating) (EC 1.3.1.13), encoded by g.3886.peg.641.